Pathway: Metabolic pathways - Pseudaeromonas aegiceratis (part 6 of 7)
KEGG pathway pagi01100
Organism: Pseudaeromonas aegiceratis (Prokaryotes > Bacteria > other Gammaproteobacteria > Pseudaeromonas)
Projected from a reference pathway through KEGG orthologs, so not all of it need apply to this organism.

[Further reactions]
Deoxyguanosine <=> Guanine. Deoxyguanosine + Orthophosphate <=> Guanine + 2-Deoxy-D-ribose 1-phosphate (R01969, EC 2.4.2.1). Catalysed by purine-nucleoside phosphorylase: deoD.
GTP <=> dGTP. GTP + Formate <=> dGTP + CO2 + H2O (R11633, EC 1.1.98.6). Catalysed by ribonucleoside-triphosphate reductase (formate): nrdD (ABHF91_06590).
Dihydrofolate <=> Folate. Dihydrofolate + NAD+ <=> Folate + NADH + H+ (R02235, EC 1.5.1.3). Catalysed by dihydrofolate reductase: folA.
Folate <=> Tetrahydrofolate. Tetrahydrofolate + 2 NAD+ <=> Folate + 2 NADH + 2 H+ (R00937, EC 1.5.1.3). Catalysed by dihydrofolate reductase: folA.
Tetrahydrofolate <=> 10-Formyltetrahydrofolate. 10-Formyltetrahydrofolate + H2O <=> Formate + Tetrahydrofolate (R00944, EC 3.5.1.10). Catalysed by formyltetrahydrofolate deformylase: purU (ABHF91_05500).
Folinic acid <=> 5,10-Methenyltetrahydrofolate. ATP + Folinic acid + H+ <=> ADP + Orthophosphate + 5,10-Methenyltetrahydrofolate (R02301, EC 6.3.3.2). Catalysed by 5-formyltetrahydrofolate cyclo-ligase: ABHF91_11435.
Tetrahydrofolate <=> 10-Formyltetrahydrofolate. L-Methionyl-tRNA + 10-Formyltetrahydrofolate <=> Tetrahydrofolate + N-Formylmethionyl-tRNA (R03940, EC 2.1.2.9). Catalysed by methionyl-tRNA formyltransferase: fmt (ABHF91_02225).
Tetrahydrofolate <=> 5,10-Methenyltetrahydrofolate. 5'-Phosphoribosylglycinamide + 5,10-Methenyltetrahydrofolate + H2O <=> 5'-Phosphoribosyl-N-formylglycinamide + Tetrahydrofolate (R04326, EC 2.1.2.2). Catalysed by phosphoribosylglycinamide formyltransferase 1: purN.
Folate <=> Tetrahydrofolate. Tetrahydrofolate + 2 NADP+ <=> Folate + 2 NADPH + 2 H+ (R00940, EC 1.5.1.3). Catalysed by dihydrofolate reductase: folA.
Dihydrofolate <=> Folate. Dihydrofolate + NADP+ <=> Folate + NADPH + H+ (R02236, EC 1.5.1.3). Catalysed by dihydrofolate reductase: folA.
L-Methionine <=> Methanethiol. O-Acetyl-L-homoserine + Methanethiol <=> L-Methionine + Acetate (R00651, EC 2.5.1.49). Catalysed by O-acetylhomoserine (thiol)-lyase: ABHF91_15910.
Thiosulfate <=> Sulfite. Thiosulfate + Cyanide ion <=> Sulfite + Thiocyanate (R01931, EC 2.8.1.1). Catalysed by thiosulfate/3-mercaptopyruvate sulfurtransferase: ABHF91_14720; thiosulfate sulfurtransferase: glpE (ABHF91_01030); thiosulfate sulfurtransferase: ABHF91_14415.
P1,P4-Bis(5'-adenosyl)tetraphosphate <=> ADP. P1,P4-Bis(5'-adenosyl)tetraphosphate + H2O <=> 2 ADP (R00125, EC 3.6.1.41). Catalysed by bis(5'-nucleosyl)-tetraphosphatase (symmetrical): ABHF91_03945.
AMP <=> Adenine. AMP + H2O <=> Adenine + D-Ribose 5-phosphate (R00182, EC 3.2.2.4). Catalysed by pyrimidine/purine-5'-nucleotide nucleosidase: ppnN (ABHF91_12470).
Adenosine <=> Adenine. Adenosine + Orthophosphate <=> Adenine + alpha-D-Ribose 1-phosphate (R01561, EC 2.4.2.1). Catalysed by purine-nucleoside phosphorylase: deoD; purine-nucleoside/S-methyl-5'-thioadenosine phosphorylase / adenosine deaminase: pgeF; purine/pyrimidine-nucleoside phosphorylase: ABHF91_01950.
AMP <=> Adenine. AMP + Diphosphate <=> Adenine + 5-Phospho-alpha-D-ribose 1-diphosphate (R00190, EC 2.4.2.7). Catalysed by adenine phosphoribosyltransferase: apt (ABHF91_08840).
ATP <=> AMP. ATP + H2O <=> AMP + Diphosphate (R00087, EC 3.6.1.9). Catalysed by nucleoside triphosphate diphosphatase: mazG.
ATP <=> 3',5'-Cyclic AMP. ATP <=> 3',5'-Cyclic AMP + Diphosphate (R00089, EC 4.6.1.1). Catalysed by adenylate cyclase, class 1: ABHF91_16660.
3',5'-Cyclic AMP <=> AMP. 3',5'-Cyclic AMP + H2O <=> AMP (R00191, EC 3.1.4.53). Catalysed by 3',5'-cyclic-AMP phosphodiesterase: cpdA (ABHF91_02750).
dATP <=> dADP. dATP + Pyruvate <=> dADP + Phosphoenolpyruvate (R01138, EC 2.7.1.40). Catalysed by pyruvate kinase: pykF, pyk.
dADP <=> dAMP. ATP + dAMP <=> ADP + dADP (R01547, EC 2.7.4.3). Catalysed by adenylate kinase: adk.
dAMP <=> Deoxyadenosine. dAMP + H2O <=> Deoxyadenosine + Orthophosphate (R02088, EC 3.1.3.5, 3.1.3.89). Catalysed by 5'-nucleotidase: ABHF91_08360; 5'/3'-nucleotidase: surE; 5'-deoxynucleotidase: yfbR; 5'-nucleotidase / UDP-sugar diphosphatase: nadN.
Deoxyadenosine <=> Deoxyinosine. Deoxyadenosine + H2O <=> Deoxyinosine + Ammonia (R02556, EC 3.5.4.4). Catalysed by adenosine deaminase: add.
Deoxyadenosine <=> Adenine. Deoxyadenosine + Orthophosphate <=> Adenine + 2-Deoxy-D-ribose 1-phosphate (R02557, EC 2.4.2.1). Catalysed by purine-nucleoside phosphorylase: deoD.
ATP <=> dATP. ATP + Formate <=> dATP + CO2 + H2O (R11634, EC 1.1.98.6). Catalysed by ribonucleoside-triphosphate reductase (formate): nrdD.
L-Methionine <=> L-Methionine S-oxide. L-Methionine + Thioredoxin disulfide + H2O <=> L-Methionine S-oxide + Thioredoxin (R02025, EC 1.8.4.14). Catalysed by L-methionine (R)-S-oxide reductase: ABHF91_08450.
Cob(I)yrinate a,c diamide <=> Adenosyl cobyrinate a,c diamide. Cob(I)yrinate a,c diamide + ATP <=> Adenosyl cobyrinate a,c diamide + Triphosphate (R05220, EC 2.5.1.17). Catalysed by cob(I)alamin adenosyltransferase: cobO.
1-(5'-Phosphoribosyl)-5-amino-4-imidazolecarboxamide <=> 5-Amino-4-imidazolecarboxyamide. 1-(5'-Phosphoribosyl)-5-amino-4-imidazolecarboxamide + Diphosphate <=> 5-Amino-4-imidazolecarboxyamide + 5-Phospho-alpha-D-ribose 1-diphosphate (R04378, EC 2.4.2.7). Catalysed by adenine phosphoribosyltransferase: apt.
IMP <=> Inosine. ATP + Inosine <=> ADP + IMP (R01131, EC 2.7.1.73). Catalysed by inosine kinase: ABHF91_08795.
Hypoxanthine <=> Adenine. Adenine + H2O <=> Hypoxanthine + Ammonia (R01244, EC 3.5.4.2). Catalysed by adenine deaminase: ABHF91_08365.
Hypoxanthine <=> Deoxyinosine. Deoxyinosine + Orthophosphate <=> Hypoxanthine + 2-Deoxy-D-ribose 1-phosphate (R02748, EC 2.4.2.1). Catalysed by purine-nucleoside phosphorylase: deoD.
IMP <=> Hypoxanthine. IMP + Diphosphate <=> Hypoxanthine + 5-Phospho-alpha-D-ribose 1-diphosphate (R01132, EC 2.4.2.8). Catalysed by hypoxanthine phosphoribosyltransferase: hpt.
IMP <=> GMP. IMP + Ammonia + NADP+ <=> GMP + NADPH + H+ (R01134, EC 1.7.1.7). Catalysed by GMP reductase: ABHF91_03760.
Dimethylallyl diphosphate <=> tRNA containing 6-isopentenyladenosine. Dimethylallyl diphosphate + tRNA adenine <=> Diphosphate + tRNA containing 6-isopentenyladenosine (R01122, EC 2.5.1.75). Catalysed by tRNA dimethylallyltransferase: miaA (ABHF91_03865).
3-Methyl-2-oxobutanoic acid <=> L-Valine. L-Valine + Pyruvate <=> 3-Methyl-2-oxobutanoic acid + L-Alanine (R01215, EC 2.6.1.66). Catalysed by valine--pyruvate aminotransferase: ABHF91_00035; alanine-synthesizing transaminase: ABHF91_06655.
2-Oxobutanoate <=> Propanoyl-CoA. 2-Oxobutanoate + CoA <=> Propanoyl-CoA + Formate (R06987, EC 2.3.1.54). Catalysed by formate C-acetyltransferase: pflB.
D-Fructose <=> D-Fructose 6-phosphate. ATP + D-Fructose <=> ADP + D-Fructose 6-phosphate (R00760, EC 2.7.1.4). Catalysed by fructokinase: ABHF91_06720.
D-Fructose 1-phosphate <=> Glycerone phosphate. D-Fructose 1-phosphate <=> Glycerone phosphate + D-Glyceraldehyde (R02568, EC 4.1.2.13). Catalysed by fructose-bisphosphate aldolase, class II: fbaA.
D-Fructose 1-phosphate <=> D-Fructose 1,6-bisphosphate. ATP + D-Fructose 1-phosphate <=> ADP + D-Fructose 1,6-bisphosphate (R13203, EC 2.7.1.56). Catalysed by 1-phosphofructokinase: pfkB (ABHF91_16920).
D-Fructose <=> D-Fructose 1-phosphate. Protein N(pi)-phospho-L-histidine + D-Fructose <=> Protein histidine + D-Fructose 1-phosphate (R03232, EC 2.7.1.202). Catalysed by fructose PTS system EIIBC or EIIC component: fruA (ABHF91_16915).
alpha-D-Glucose <=> beta-D-Glucose (R01602, EC 5.1.3.3). Catalysed by aldose 1-epimerase: galM.
beta-D-Glucose <=> beta-D-Glucose 6-phosphate. ATP + beta-D-Glucose <=> ADP + beta-D-Glucose 6-phosphate (R01600, EC 2.7.1.2). Catalysed by glucokinase: glk.
beta-D-Glucose <=> beta-D-Glucose 6-phosphate. Polyphosphate + beta-D-Glucose <=> Polyphosphate + beta-D-Glucose 6-phosphate (R02187, EC 2.7.1.63). Catalysed by polyphosphate glucokinase: ppgK.
alpha-D-Glucose 6-phosphate <=> alpha-D-Glucose. Protein N(pi)-phospho-L-histidine + D-Glucose <=> Protein histidine + alpha-D-Glucose 6-phosphate (R02738, EC 2.7.1.199). Catalysed by sugar PTS system EIIA component: crr (ABHF91_04965); glucose PTS system EIICB or EIICBA component: ptsG (ABHF91_12410).
CTP <=> CMP. CTP + H2O <=> CMP + Diphosphate (R00515, EC 3.6.1.9, 3.6.1.-). Catalysed by nucleoside triphosphate diphosphatase: mazG; nucleoside triphosphate pyrophosphatase: ABHF91_14455.
CMP <=> Cytosine. CMP + H2O <=> Cytosine + D-Ribose 5-phosphate (R00510, EC 3.2.2.10). Catalysed by pyrimidine/purine-5'-nucleotide nucleosidase: ppnN.
CMP <=> Cytidine. CMP + H2O <=> Cytidine + Orthophosphate (R00511, EC 3.1.3.5, 3.1.3.-). Catalysed by 5'-nucleotidase: ABHF91_08360; 5'/3'-nucleotidase: surE; pyrimidine 5'-nucleotidase: yjjG (ABHF91_03180); 5'-nucleotidase / UDP-sugar diphosphatase: nadN.
Cytidine <=> Uridine. Cytidine + H2O <=> Uridine + Ammonia (R01878, EC 3.5.4.5). Catalysed by cytidine deaminase: cdd (ABHF91_08780).
Uracil <=> Cytosine. Cytosine + H2O <=> Uracil + Ammonia (R00974, EC 3.5.4.1). Catalysed by cytosine/creatinine deaminase: codA (ABHF91_08165).
Uracil <=> Pseudouridine 5'-phosphate. Uracil + D-Ribose 5-phosphate <=> Pseudouridine 5'-phosphate + H2O (R01055, EC 4.2.1.70). Catalysed by pseudouridylate synthase: ABHF91_15555.
Cytidine <=> Cytosine. Cytidine + Orthophosphate <=> Cytosine + alpha-D-Ribose 1-phosphate (R02296, EC 2.4.2.2). Catalysed by purine/pyrimidine-nucleoside phosphorylase: ABHF91_01950.
CMP <=> Cytidine. ATP + Cytidine <=> ADP + CMP (R00513, EC 2.7.1.48). Catalysed by uridine kinase: udk (ABHF91_09370).
CMP <=> Cytidine. UTP + Cytidine <=> UDP + CMP (R00516). Catalysed by uridine kinase: udk.
CMP <=> Cytidine. GTP + Cytidine <=> GDP + CMP (R00517, EC 2.7.1.48). Catalysed by uridine kinase: udk.
CMP <=> Cytidine. dATP + Cytidine <=> dADP + CMP (R01548). Catalysed by uridine kinase: udk.
CMP <=> Cytidine. dGTP + Cytidine <=> dGDP + CMP (R02091). Catalysed by uridine kinase: udk.
CMP <=> Cytidine. dCTP + Cytidine <=> dCDP + CMP (R02371). Catalysed by uridine kinase: udk.
CMP <=> Cytidine. dUTP + Cytidine <=> dUDP + CMP (R02372). Catalysed by uridine kinase: udk.
CDP <=> CMP. ATP + CMP <=> ADP + CDP (R00512, EC 2.7.4.25). Catalysed by CMP/dCMP kinase: cmk (ABHF91_09915).
dCTP <=> dUTP. dCTP + H2O <=> dUTP + Ammonia (R02325, EC 3.5.4.13). Catalysed by dCTP deaminase: dcd (ABHF91_09365).
dUDP <=> dUMP. ATP + dUMP <=> ADP + dUDP (R02098, EC 2.7.4.9). Catalysed by dTMP kinase: tmk.
dUTP <=> UTP. UTP + Formate <=> dUTP + CO2 + H2O (R11635, EC 1.1.98.6). Catalysed by ribonucleoside-triphosphate reductase (formate): nrdD.
CTP <=> dCTP. CTP + Formate <=> dCTP + CO2 + H2O (R11636, EC 1.1.98.6). Catalysed by ribonucleoside-triphosphate reductase (formate): nrdD.
Glutaconyl-1-CoA <=> Crotonoyl-CoA. Glutaconyl-1-CoA <=> Crotonoyl-CoA + CO2 (R03028, EC 1.3.8.6, 7.2.4.5). Catalysed by carboxybiotin decarboxylase: ABHF91_13875.
D-Lysine <=> 6-Amino-2-oxohexanoate. D-Lysine + 2-Oxo acid <=> 6-Amino-2-oxohexanoate + D-Amino acid (R02851, EC 2.6.1.21). Catalysed by D-alanine transaminase: ABHF91_12745.
L-Serine <=> D-Serine (R00589, EC 5.1.1.10). Catalysed by amino-acid racemase: ABHF91_16615.
L-Serine <=> Dehydroalanine. L-Serine <=> Dehydroalanine + H2O (R00590, EC 4.3.1.17). Catalysed by L-serine dehydratase: ABHF91_10185.
L-Serine <=> 5,10-Methylenetetrahydromethanopterin. L-Serine + 5,6,7,8-Tetrahydromethanopterin <=> 5,10-Methylenetetrahydromethanopterin + Glycine + H2O (R09099, EC 2.1.2.1). Catalysed by glycine hydroxymethyltransferase: glyA.
N-Acetyl-D-glucosamine <=> N-Acetyl-alpha-D-glucosamine 1-phosphate. N-Acetyl-D-glucosamine + ATP <=> N-Acetyl-alpha-D-glucosamine 1-phosphate + ADP (R08968, EC 2.7.1.162, 2.7.1.-). Catalysed by N-acetylmuramate 1-kinase: ABHF91_03975.
Uroporphyrinogen I <=> Coproporphyrinogen I. Uroporphyrinogen I <=> Coproporphyrinogen I + 4 CO2 (R04972, EC 4.1.1.37). Catalysed by uroporphyrinogen decarboxylase: hemE.
Heme <=> Heme O. Heme + H2O + trans,trans-Farnesyl diphosphate <=> Heme O + Diphosphate (R07411, EC 2.5.1.141). Catalysed by heme o synthase: cyoE (ABHF91_12895).
Hydroxyproline <=> L-1-Pyrroline-3-hydroxy-5-carboxylate. Hydroxyproline + NAD+ <=> L-1-Pyrroline-3-hydroxy-5-carboxylate + NADH + H+ (R03291, EC 1.5.1.2). Catalysed by pyrroline-5-carboxylate reductase: proC.
Hydroxyproline <=> L-1-Pyrroline-3-hydroxy-5-carboxylate. Hydroxyproline + NADP+ <=> L-1-Pyrroline-3-hydroxy-5-carboxylate + NADPH + H+ (R03293, EC 1.5.1.2). Catalysed by pyrroline-5-carboxylate reductase: proC.
alpha-D-Ribose 1-phosphate <=> D-Ribose 5-phosphate (R01057, EC 5.4.2.2, 5.4.2.7). Catalysed by phosphoglucomutase: pgm; phosphopentomutase: ABHF91_03095.
UMP <=> UTP. UTP + H2O <=> UMP + Diphosphate (R00662, EC 3.6.1.9, 3.6.1.-). Catalysed by nucleoside triphosphate diphosphatase: mazG; nucleoside triphosphate pyrophosphatase: ABHF91_14455; UTP pyrophosphatase: ABHF91_08410.
UMP <=> Uridine. UMP + H2O <=> Uridine + Orthophosphate (R00963, EC 3.1.3.5, 3.1.3.-). Catalysed by 5'-nucleotidase: ABHF91_08360; 5'/3'-nucleotidase: surE; pyrimidine 5'-nucleotidase: yjjG; 5'-nucleotidase / UDP-sugar diphosphatase: nadN.
UMP <=> Uracil. UMP + Diphosphate <=> Uracil + 5-Phospho-alpha-D-ribose 1-diphosphate (R00966, EC 2.4.2.9). Catalysed by uracil phosphoribosyltransferase: upp (ABHF91_05230).
UMP <=> Uridine. UTP + Uridine <=> UDP + UMP (R00967). Catalysed by uridine kinase: udk.
UMP <=> Uridine. GTP + Uridine <=> GDP + UMP (R00968, EC 2.7.1.48). Catalysed by uridine kinase: udk.
UMP <=> Uridine. ITP + Uridine <=> IDP + UMP (R00970). Catalysed by uridine kinase: udk.
UMP <=> Uridine. dGTP + Uridine <=> dGDP + UMP (R01880). Catalysed by uridine kinase: udk.
UMP <=> Uridine. dTTP + Uridine <=> dTDP + UMP (R02097). Catalysed by uridine kinase: udk.
UMP <=> Uridine. dCTP + Uridine <=> dCDP + UMP (R02327). Catalysed by uridine kinase: udk.
UMP <=> Uridine. dUTP + Uridine <=> dUDP + UMP (R02332). Catalysed by uridine kinase: udk.
UMP <=> Uracil. UMP + H2O <=> Uracil + D-Ribose 5-phosphate (R12955, EC 3.2.2.10). Catalysed by pyrimidine/purine-5'-nucleotide nucleosidase: ppnN.
Riboflavin <=> FMN. FMN + H2O <=> Riboflavin + Orthophosphate (R00548, EC 3.1.3.102). Catalysed by FMN hydrolase / 5-amino-6-(5-phospho-D-ribitylamino)uracil phosphatase: ABHF91_16555.
Thiamin diphosphate <=> Thiamin monophosphate. Thiamin diphosphate + H2O <=> Thiamin monophosphate + Orthophosphate (R00615, EC 3.6.1.-). Catalysed by ribosome biogenesis GTPase / thiamine phosphate phosphatase: rsgA.
Thiamin diphosphate <=> Thiamin triphosphate. Thiamin diphosphate + ADP <=> Thiamin triphosphate + AMP (R11319, EC 2.7.4.3). Catalysed by adenylate kinase: adk.
Inositol 1-phosphate <=> myo-Inositol. Inositol 1-phosphate + H2O <=> myo-Inositol + Orthophosphate (R01185, EC 3.1.3.25). Catalysed by myo-inositol-1(or 4)-monophosphatase: suhB.
Menaquinone <=> Menaquinol. Menaquinone + H+ + NADH <=> Menaquinol + NAD+ (R02964, EC 1.6.5.2). Catalysed by NAD(P)H dehydrogenase (quinone): ABHF91_04630; NAD(P)H dehydrogenase (quinone): ABHF91_03560, ABHF91_04885; NAD(P)H dehydrogenase (quinone): ABHF91_02535.
2-Polyprenyl-6-methoxyphenol <=> 2-Polyprenyl-6-methoxy-1,4-benzoquinone. 2-Polyprenyl-6-methoxyphenol + Oxygen <=> 2-Polyprenyl-6-methoxy-1,4-benzoquinone + H2O (R08773, EC 1.14.13.-). Catalysed by 2-octaprenyl-6-methoxyphenol hydroxylase: ubiH.
2-Polyprenyl-6-methoxy-1,4-benzoquinone <=> 2-Polyprenyl-3-methyl-6-methoxy-1,4-benzoquinone. 2-Polyprenyl-6-methoxy-1,4-benzoquinone + S-Adenosyl-L-methionine <=> 2-Polyprenyl-3-methyl-6-methoxy-1,4-benzoquinone + S-Adenosyl-L-homocysteine (R08774). Catalysed by demethylmenaquinone methyltransferase / 2-methoxy-6-polyprenyl-1,4-benzoquinol methylase: ubiE.
2-Polyprenyl-3-methyl-6-methoxy-1,4-benzoquinone <=> 2-Polyprenyl-3-methyl-5-hydroxy-6-methoxy-1,4-benzoquinone. 2-Polyprenyl-3-methyl-6-methoxy-1,4-benzoquinone + Reduced acceptor + Oxygen <=> 2-Polyprenyl-3-methyl-5-hydroxy-6-methoxy-1,4-benzoquinone + Acceptor + H2O (R08775, EC 1.14.13.-). Catalysed by 3-demethoxyubiquinol 3-hydroxylase: ABHF91_13000.
Links Ubiquinol and Ubiquinone. 2 Ubiquinol + Oxygen + 4 H+ <=> 2 Ubiquinone + 2 H2O + 4 H+ (R11325, EC 7.1.1.7). Catalysed by cytochrome bd ubiquinol oxidase subunit I: ABHF91_11205; cytochrome bd ubiquinol oxidase subunit II: cydB (ABHF91_11200).
Links Ubiquinol and Ubiquinone. 2 Ubiquinol + Oxygen + 8 H+ <=> 2 Ubiquinone + 2 H2O + 8 H+ (R11335, EC 7.1.1.3). Catalysed by cytochrome o ubiquinol oxidase subunit II: cyoA (ABHF91_12875); cytochrome o ubiquinol oxidase subunit I: cyoB (ABHF91_12880).
meso-2,6-Diaminoheptanedioate <=> UDP-N-acetylmuramoyl-L-alanyl-gamma-D-glutamyl-meso-2,6-diaminopimelate. ATP + UDP-N-acetylmuramoyl-L-alanyl-D-glutamate + meso-2,6-Diaminoheptanedioate <=> ADP + Orthophosphate + UDP-N-acetylmuramoyl-L-alanyl-gamma-D-glutamyl-meso-2,6-diaminopimelate (R02788, EC 6.3.2.13). Catalysed by UDP-N-acetylmuramoyl-L-alanyl-D-glutamate--2,6-diaminopimelate ligase: murE (ABHF91_15385).
UDP-N-acetylmuramoyl-L-alanyl-gamma-D-glutamyl-meso-2,6-diaminopimelate <=> UDP-N-acetylmuramoyl-L-alanyl-D-glutamyl-6-carboxy-L-lysyl-D-alanyl-D-alanine. ATP + UDP-N-acetylmuramoyl-L-alanyl-gamma-D-glutamyl-meso-2,6-diaminopimelate + D-Alanyl-D-alanine <=> ADP + Orthophosphate + UDP-N-acetylmuramoyl-L-alanyl-D-glutamyl-6-carboxy-L-lysyl-D-alanyl-D-alanine (R04617, EC 6.3.2.10). Catalysed by UDP-N-acetylmuramoyl-tripeptide--D-alanyl-D-alanine ligase: murF (ABHF91_15380).
UDP-N-acetylmuramoyl-L-alanyl-D-glutamyl-6-carboxy-L-lysyl-D-alanyl-D-alanine <=> Undecaprenyl-diphospho-N-acetylmuramoyl-L-alanyl-D-glutamyl-meso-2,6-diaminopimeloyl-D-alanyl-D-alanine. UDP-N-acetylmuramoyl-L-alanyl-D-glutamyl-6-carboxy-L-lysyl-D-alanyl-D-alanine + di-trans,poly-cis-Undecaprenyl phosphate <=> UMP + Undecaprenyl-diphospho-N-acetylmuramoyl-L-alanyl-D-glutamyl-meso-2,6-diaminopimeloyl-D-alanyl-D-alanine (R05630, EC 2.7.8.13). Catalysed by phospho-N-acetylmuramoyl-pentapeptide-transferase: mraY (ABHF91_15375).
Undecaprenyl-diphospho-N-acetylmuramoyl-L-alanyl-D-glutamyl-meso-2,6-diaminopimeloyl-D-alanyl-D-alanine <=> Undecaprenyl-diphospho-N-acetylmuramoyl-(N-acetylglucosamine)-L-alanyl-D-glutamyl-meso-2,6-diaminopimeloyl-D-alanyl-D-alanine. Undecaprenyl-diphospho-N-acetylmuramoyl-L-alanyl-D-glutamyl-meso-2,6-diaminopimeloyl-D-alanyl-D-alanine + UDP-N-acetyl-alpha-D-glucosamine <=> Undecaprenyl-diphospho-N-acetylmuramoyl-(N-acetylglucosamine)-L-alanyl-D-glutamyl-meso-2,6-diaminopimeloyl-D-alanyl-D-alanine + UDP (R05032, EC 2.4.1.227). Catalysed by UDP-N-acetylglucosamine--N-acetylmuramyl-(pentapeptide) pyrophosphoryl-undecaprenol N-acetylglucosamine transferase: murG (ABHF91_15360).
UDP-glucose <=> D-Glucose 1-phosphate. UDP-glucose + H2O <=> UMP + D-Glucose 1-phosphate (R00287, EC 3.6.1.9). Catalysed by nucleoside triphosphate diphosphatase: mazG.
Sucrose <=> D-Glucose + D-Fructose. Sucrose + H2O <=> D-Fructose + D-Glucose (R00801, EC 3.2.1.20, 3.2.1.26). Catalysed by alpha-glucosidase: malZ (ABHF91_04505), malZ (ABHF91_16080); beta-fructofuranosidase: ABHF91_06705.
alpha,alpha'-Trehalose 6-phosphate <=> D-Glucose. H2O + alpha,alpha'-Trehalose 6-phosphate <=> D-Glucose + D-Glucose 6-phosphate (R00837, EC 3.2.1.122, 3.2.1.93). Catalysed by trehalose-6-phosphate hydrolase: treC (ABHF91_16180); maltose-6'-phosphate glucosidase: ABHF91_00280.
Cellobiose <=> D-Glucose. Cellobiose + H2O <=> 2 D-Glucose (R00306, EC 3.2.1.21). Catalysed by beta-glucosidase: ABHF91_01735, ABHF91_09615, ABHF91_14675.
Cellulose <=> Cellodextrin. Cellulose + H2O <=> Cellulose + Cellodextrin (R11307, EC 3.2.1.4). Catalysed by endoglucanase: ABHF91_07640.
Cellodextrin <=> Cellobiose. Cellodextrin + (n-2) H2O <=> (n-2) D-Glucose + Cellobiose (R02887, EC 3.2.1.21). Catalysed by beta-glucosidase: ABHF91_01735, ABHF91_09615, ABHF91_14675.
Cellodextrin <=> Cellobiose (R11308, EC 3.2.1.4). Catalysed by endoglucanase: ABHF91_07640.
beta-D-Glucoside <=> D-Glucose. beta-D-Glucoside + H2O <=> D-Glucose + ROH (R03527, EC 3.2.1.21). Catalysed by beta-glucosidase: ABHF91_01735, ABHF91_09615, ABHF91_14675.
L-Xylulose <=> L-Xylulose 1-phosphate. ATP + L-Xylulose <=> ADP + L-Xylulose 1-phosphate (R01902, EC 2.7.1.5). Catalysed by rhamnulokinase: rhaB (ABHF91_10760).
L-Xylulose 1-phosphate <=> Glycolaldehyde. L-Xylulose 1-phosphate <=> Glycerone phosphate + Glycolaldehyde (R01785, EC 4.1.2.19). Catalysed by rhamnulose-1-phosphate aldolase: rhaD (ABHF91_10775).
L-Arabinose <=> L-Ribulose (R01761, EC 5.3.1.4). Catalysed by L-arabinose isomerase: araA (ABHF91_04830).
O-Succinyl-L-homoserine <=> 2-Oxobutanoate. O-Succinyl-L-homoserine + H2O <=> 2-Oxobutanoate + Succinate + Ammonia (R00999, EC 2.5.1.48). Catalysed by cystathionine gamma-synthase: metB.
O-Succinyl-L-homoserine <=> L-Homocysteine. O-Succinyl-L-homoserine + Hydrogen sulfide <=> L-Homocysteine + Succinate (R01288, EC 2.5.1.48). Catalysed by cystathionine gamma-synthase: metB.
(Indol-3-yl)acetamide <=> Indole-3-acetate. (Indol-3-yl)acetamide + H2O <=> Indole-3-acetate + Ammonia (R03096, EC 3.5.1.4). Catalysed by amidase: ABHF91_01725, ABHF91_15595.
3-Hydroxyanthranilate <=> Cinnavalininate. 2 3-Hydroxyanthranilate + 4 Oxygen <=> Cinnavalininate + 2 Superoxide + 2 Hydrogen peroxide + 2 H+ (R02670, EC 1.11.1.21). Catalysed by catalase-peroxidase: katG.
Nicotinate D-ribonucleotide <=> Nicotinate. Nicotinate D-ribonucleotide + Diphosphate + ADP + Orthophosphate <=> Nicotinate + 5-Phospho-alpha-D-ribose 1-diphosphate + ATP + H2O + H+ (R01724, EC 6.3.4.21). Catalysed by nicotinate phosphoribosyltransferase: pncB (ABHF91_07305), ABHF91_08325.
Nicotinate <=> Nicotinamide. Nicotinamide + H2O <=> Nicotinate + Ammonia (R01268, EC 3.5.1.19). Catalysed by nicotinamidase/pyrazinamidase: ABHF91_08320.
Nicotinate D-ribonucleotide <=> Deamino-NAD+. Deamino-NAD+ + H2O <=> AMP + Nicotinate D-ribonucleotide (R03004, EC 3.6.1.9). Catalysed by nucleoside triphosphate diphosphatase: mazG.
Nicotinate D-ribonucleotide <=> Nicotinate D-ribonucleoside. Nicotinate D-ribonucleotide + H2O <=> Nicotinate D-ribonucleoside + Orthophosphate (R03346, EC 3.1.3.5). Catalysed by 5'-nucleotidase: ABHF91_08360; 5'/3'-nucleotidase: surE; 5'-nucleotidase / UDP-sugar diphosphatase: nadN.
Nicotinate D-ribonucleoside <=> Nicotinate. Nicotinate D-ribonucleoside + Orthophosphate <=> Nicotinate + alpha-D-Ribose 1-phosphate + H+ (R02295, EC 2.4.2.1). Catalysed by purine-nucleoside phosphorylase: deoD.
NAD+ <=> NADP+. ATP + NAD+ <=> ADP + NADP+ (R00104, EC 2.7.1.23). Catalysed by NAD+ kinase: nadK (ABHF91_06760).
NAD+ <=> NADP+. NADPH + NAD+ + H+ <=> NADP+ + NADH + H+ (R13176, EC 7.1.1.1). Catalysed by proton-translocating NAD(P)+ transhydrogenase subunit alpha: pntA (ABHF91_02975); proton-translocating NAD(P)+ transhydrogenase subunit beta: pntB (ABHF91_02980).
dGDP <=> dGTP. dGTP + Pyruvate <=> dGDP + Phosphoenolpyruvate (R01858, EC 2.7.1.40). Catalysed by pyruvate kinase: pykF, pyk.
dGDP <=> dGMP. ATP + dGMP <=> ADP + dGDP (R02090, EC 2.7.4.8). Catalysed by guanylate kinase: gmk.
dCDP <=> dCMP. ATP + dCMP <=> ADP + dCDP (R01665, EC 2.7.4.25). Catalysed by CMP/dCMP kinase: cmk.
1,4-beta-D-Mannan <=> D-Mannose. 1,4-beta-D-Mannan + (n-1) H2O <=> n D-Mannose (R01332, EC 3.2.1.78). Catalysed by mannan endo-1,4-beta-mannosidase: ABHF91_04270.
L-Alanine <=> Pyruvate. L-Alanine + NAD+ + H2O <=> Pyruvate + Ammonia + NADH + H+ (R00396, EC 1.4.1.1). Catalysed by alanine dehydrogenase: ald (ABHF91_16225).
L-Alanine <=> D-Alanine (R00401, EC 5.1.1.1). Catalysed by alanine racemase: alr (ABHF91_12765), alr (ABHF91_13860).
4-Guanidinobutanamide <=> 4-Guanidinobutanoate. 4-Guanidinobutanamide + H2O <=> 4-Guanidinobutanoate + Ammonia (R03180, EC 3.5.1.4). Catalysed by amidase: ABHF91_01725, ABHF91_15595.
L-Arginine <=> D-Arginine (R00567, EC 5.1.1.10). Catalysed by amino-acid racemase: ABHF91_16615.
D-Arginine <=> 5-Guanidino-2-oxopentanoate. D-Arginine + 2-Oxo acid <=> 5-Guanidino-2-oxopentanoate + D-Amino acid (R02924, EC 2.6.1.21). Catalysed by D-alanine transaminase: ABHF91_12745.
Indole <=> L-Tryptophan. L-Serine + Indole <=> L-Tryptophan + H2O (R00674, EC 4.2.1.20). Catalysed by tryptophan synthase alpha chain: trpA; tryptophan synthase beta chain: trpB.
Pyridoxal phosphate <=> Pyridoxamine phosphate. Pyridoxamine phosphate + H2O + Oxygen <=> Pyridoxal phosphate + Ammonia + Hydrogen peroxide (R00277, EC 1.4.3.5). Catalysed by pyridoxamine 5'-phosphate oxidase: pdxH.
O-Phospho-L-serine <=> L-Cysteine. O-Phospho-L-serine + Hydrogen sulfide <=> L-Cysteine + Orthophosphate (R07274, EC 2.5.1.47). Catalysed by cysteine synthase: cysK.
Thiamine <=> Thiamin monophosphate. ATP + Thiamine <=> ADP + Thiamin monophosphate (R02134, EC 2.7.1.89). Catalysed by thiamine kinase: ABHF91_05970.
Thymine <=> Thymidine. Thymidine + Orthophosphate <=> Thymine + 2-Deoxy-D-ribose 1-phosphate (R01570, EC 2.4.2.2, 2.4.2.4). Catalysed by thymidine phosphorylase: deoA (ABHF91_03090); purine/pyrimidine-nucleoside phosphorylase: ABHF91_01950.
Thymidine <=> dTMP. ATP + Thymidine <=> ADP + dTMP (R01567, EC 2.7.1.21). Catalysed by thymidine kinase: ABHF91_09870.
dTTP <=> dTMP. dTTP + H2O <=> dTMP + Diphosphate (R11323, EC 3.6.1.9, 3.6.1.-). Catalysed by nucleoside triphosphate diphosphatase: mazG; nucleoside triphosphate pyrophosphatase: ABHF91_14455.
dTMP <=> Thymine. dTMP + H2O <=> Thymine + 2-Deoxy-D-ribose 1-phosphate (R12956, EC 3.2.2.10). Catalysed by pyrimidine/purine-5'-nucleotide nucleosidase: ppnN.
Thymidine <=> dTMP. dTMP + H2O <=> Thymidine + Orthophosphate (R01569, EC 3.1.3.5, 3.1.3.89, 3.1.3.-). Catalysed by 5'-nucleotidase: ABHF91_08360; 5'/3'-nucleotidase: surE; 5'-deoxynucleotidase: yfbR; pyrimidine 5'-nucleotidase: yjjG; 5'-nucleotidase / UDP-sugar diphosphatase: nadN.
7,8-Diaminononanoate <=> 8-Amino-7-(carboxyamino)nonanoate. 7,8-Diaminononanoate + CO2 <=> 8-Amino-7-(carboxyamino)nonanoate (R12933, EC 6.3.3.3). Catalysed by dethiobiotin synthetase: bioD.
3-Hydroxypimeloyl-CoA <=> 3-Oxopimeloyl-CoA. 3-Hydroxypimeloyl-CoA + NAD+ <=> 3-Oxopimeloyl-CoA + NADH + H+ (R05305, EC 1.1.1.35). Catalysed by 3-hydroxyacyl-CoA dehydrogenase / enoyl-CoA hydratase / 3-hydroxybutyryl-CoA epimerase: ABHF91_09820; 3-hydroxyacyl-CoA dehydrogenase / enoyl-CoA hydratase / 3-hydroxybutyryl-CoA epimerase / enoyl-CoA isomerase: ABHF91_00095.
3-Oxopimeloyl-CoA <=> Glutaryl-CoA. 3-Oxopimeloyl-CoA + CoA <=> Glutaryl-CoA + Acetyl-CoA (R05586, EC 2.3.1.16). Catalysed by acetyl-CoA acyltransferase: fadA, fadI.
Biotin <=> Biotinyl-5'-AMP. ATP + Biotin <=> Diphosphate + Biotinyl-5'-AMP (R01074, EC 6.3.4.15). Catalysed by BirA family transcriptional regulator, biotin operon repressor / biotin---[acetyl-CoA-carboxylase] ligase: birA (ABHF91_15785).
Biotinyl-5'-AMP <=> Holo-[carboxylase]. Biotinyl-5'-AMP + Apo-[carboxylase] <=> AMP + Holo-[carboxylase] (R05145, EC 6.3.4.15). Catalysed by BirA family transcriptional regulator, biotin operon repressor / biotin---[acetyl-CoA-carboxylase] ligase: birA.
Urea <=> Urea-1-carboxylate. ATP + Urea + HCO3- <=> ADP + Orthophosphate + Urea-1-carboxylate (R00774, EC 6.3.4.6). Catalysed by urea/guanidine carboxylase: uca (ABHF91_08650).
Urea-1-carboxylate <=> CO2. Urea-1-carboxylate + H2O <=> 2 CO2 + 2 Ammonia (R00005, EC 3.5.1.54). Catalysed by allophanate hydrolase: atzF (ABHF91_08655).
Urea <=> HCO3-. Urea + 2 H2O <=> HCO3- + 2 Ammonia (R13420, EC 3.5.1.5). Catalysed by urease subunit alpha: ureC (ABHF91_08600); urease subunit beta: ABHF91_08605; urease subunit gamma: ABHF91_08610.
HCO3- <=> CO2. HCO3- + H+ <=> CO2 + H2O (R10092, EC 4.2.1.1). Catalysed by carbonic anhydrase: can (ABHF91_02170); carbonic anhydrase: ABHF91_07295.
Starch <=> Dextrin. Starch <=> Dextrin + Maltose (R02112, EC 3.2.1.1). Catalysed by alpha-amylase: ABHF91_00685, ABHF91_05550, ABHF91_05555, ABHF91_15000; maltose alpha-D-glucosyltransferase / alpha-amylase: ABHF91_03650, ABHF91_12215.
Maltodextrin <=> Maltose. Maltodextrin + H2O <=> Maltose (R11262, EC 3.2.1.1). Catalysed by alpha-amylase: ABHF91_00685, ABHF91_05550, ABHF91_05555, ABHF91_15000; maltose alpha-D-glucosyltransferase / alpha-amylase: ABHF91_03650, ABHF91_12215.
Maltose <=> D-Glucose. Maltose + H2O <=> 2 D-Glucose (R00028, EC 3.2.1.20). Catalysed by alpha-glucosidase: malZ.
Maltose <=> alpha,alpha-Trehalose (R01557, EC 5.4.99.16). Catalysed by maltose alpha-D-glucosyltransferase / alpha-amylase: ABHF91_03650, ABHF91_12215.
Maltose <=> D-Glucose. Amylose + n D-Glucose <=> n Maltose (R05196, EC 2.4.1.25). Catalysed by 4-alpha-glucanotransferase: malQ.
Tetrahydrobiopterin <=> 7,8-Dihydrobiopterin. Tetrahydrobiopterin + NADP+ <=> 7,8-Dihydrobiopterin + NADPH + H+ (R11765, EC 1.5.1.3). Catalysed by dihydrofolate reductase: folA.
Naringenin <=> Naringenin 7-O-beta-D-glucoside. Naringenin 7-O-beta-D-glucoside + H2O <=> Naringenin + beta-D-Glucose (R13081, EC 3.2.1.21). Catalysed by beta-glucosidase: ABHF91_01735, ABHF91_09615, ABHF91_14675.
(S)-4-Hydroxymandelonitrile <=> Dhurrin. Dhurrin + H2O <=> (S)-4-Hydroxymandelonitrile + beta-D-Glucose (R10035, EC 3.2.1.21). Catalysed by beta-glucosidase: ABHF91_01735, ABHF91_09615, ABHF91_14675.
Galactosylceramide <=> Sulfatide. Sulfatide + H2O <=> Galactosylceramide + Sulfate (R04856, EC 3.1.6.1). Catalysed by arylsulfatase: ABHF91_10665.
Reduced FMN <=> FMN. Reduced FMN + NADP+ <=> FMN + NADPH + H+ (R05706, EC 1.5.1.38, 1.5.1.39). Catalysed by FMN reductase (NADPH): nfsA (ABHF91_10205); FMN reductase [NAD(P)H]: ABHF91_00260, ABHF91_04495.
Reduced FMN <=> Dimethylbenzimidazole. Reduced FMN + Oxygen <=> Dimethylbenzimidazole + D-Erythrose 4-phosphate + H2O (R09083, EC 1.13.11.79). Catalysed by 5,6-dimethylbenzimidazole synthase: bluB (ABHF91_04065).
Reduced FMN <=> Prenylated FMNH2. Dimethylallyl phosphate + Reduced FMN <=> Prenylated FMNH2 + Orthophosphate (R11225, EC 2.5.1.129). Catalysed by flavin prenyltransferase: ABHF91_04750.
L-Ribulose 5-phosphate <=> L-Ribulose. ATP + L-Ribulose <=> ADP + L-Ribulose 5-phosphate (R02439, EC 2.7.1.16). Catalysed by L-ribulokinase: ABHF91_04840.
S-(Hydroxymethyl)glutathione <=> S-Formylglutathione. S-(Hydroxymethyl)glutathione + NAD+ <=> S-Formylglutathione + NADH + H+ (R06983, EC 1.1.1.284). Catalysed by S-(hydroxymethyl)glutathione dehydrogenase / alcohol dehydrogenase: ABHF91_09605.
S-Formylglutathione <=> Formate. S-Formylglutathione + H2O <=> Formate + Glutathione (R00527, EC 3.1.2.12). Catalysed by S-formylglutathione hydrolase: fghA (ABHF91_09600).
Molybdoenzyme molybdenum cofactor <=> Guanylyl molybdenum cofactor. Molybdoenzyme molybdenum cofactor + GTP <=> Guanylyl molybdenum cofactor + Diphosphate (R11581, EC 2.7.7.77). Catalysed by molybdenum cofactor guanylyltransferase: ABHF91_04110.
5-Oxoproline <=> L-Glutamate. ATP + 5-Oxoproline + 2 H2O <=> ADP + Orthophosphate + L-Glutamate (R00251, EC 3.5.2.9). Catalysed by 5-oxoprolinase (ATP-hydrolysing) subunit A: ABHF91_08070; 5-oxoprolinase (ATP-hydrolysing) subunit B: pxpB (ABHF91_08060); 5-oxoprolinase (ATP-hydrolysing) subunit C: ABHF91_08065.
Propanoate <=> Propanoyl-CoA. ATP + Propanoate + CoA <=> AMP + Diphosphate + Propanoyl-CoA (R00925, EC 6.2.1.1). Catalysed by acetyl-CoA synthetase: acs, acsA.
Propanoate <=> Propanoyl phosphate. ATP + Propanoate <=> ADP + Propanoyl phosphate (R01353, EC 2.7.2.1, 2.7.2.15). Catalysed by acetate kinase: ABHF91_11580, ABHF91_12170; propionate kinase: ABHF91_07930.
Propanoate <=> Acrylic acid. Propanoate + NAD+ <=> Acrylic acid + NADH + H+ (R13136, EC 1.3.1.125). Catalysed by acrylate reductase: ABHF91_13775.
